Urea cycle in Escherichia coli DEC12E
Subsystem of AGORA2 Escherichia coli DEC12E, a genome-scale metabolic model of Escherichia coli DEC12E, version 2.01. It holds 9 reactions and 20 genes.

reaction | equation | compartment | EC | gene rule | PMID
ACGS: N-acetylglutamate synthase | Acetyl-CoA + L-glutamate → N-acetyl-L-glutamate(2-) + CoA + H+ | cytosol | 2.3.1.1 | 868195.3.3307_1.peg | -
ACODAr: Acetylornithine deacetylase, reversible | N(2)-acetyl-L-ornithine + H2O ⇌ Acetate + Ornithine | cytosol | 3.5.1.14, 3.5.1.16 | 868195.3.1331_14.peg or 868195.3.2082_10.peg or 868195.3.3114_14.peg or 868195.3.3911_8.peg | -
GLYAMDTRc: Glycine Amidinotransferase, Cytosolic | L-arginine + Glycine ⇌ guanidinoacetic acid + Ornithine | cytosol | 2.1.4.1 | BE06_RS00630 or BE06_RS03905 or BE06_RS15095 or BE06_RS23450 | -
OCBT: ornithine carbamoyltransferase | Carbamoyl phosphate + Ornithine ⇌ L-citrulline + H+ + phosphate | cytosol | 2.1.3.3 | 868195.3.4956_21.peg | -
ORNDC: Ornithine Decarboxylase | H+ + Ornithine → CO2 + Putrescine | cytosol | 4.1.1.17 | (WP_001342032.1 or BE06_RS17835 or BE06_RS02850 or WP_000839766.1) or (WP_001120699.1 or BE06_RS17070) | -
SPMS: Spermidine Synthase | S-Adenosylmethioninamine + Putrescine → 5-Methylthioadenosine + H+ + Spermidine | cytosol | 2.5.1.16 | BE06_RS01210 or WP_000818416.1 | -
AGPR: N-acetyl-g-glutamyl-phosphate reductase | 2-acetamido-5-oxopentanoate + NADP+ + phosphate ⇌ N-acetyl-L-gamma-glutamyl phosphate(3-) + H+ + NADPH | cytosol | 1.2.1.38 | 868195.3.4573.peg | -
G5SADs: L-Glutamate 5-Semialdehyde Dehydratase (Spontaneous) | L-Glutamate 5-semialdehyde → 1-Pyrroline-5-carboxylate + H2O + H+ | cytosol | - | - | -
r0156: L-Glutamine:Pyruvate Aminotransferase | L-glutamine + Pyruvate → 2-oxoglutaramate + L-alanine | cytosol | 2.6.1.15 | WP_000069228.1 | -

Genes: 868195.3.3307_1.peg, 868195.3.1331_14.peg, 868195.3.2082_10.peg, 868195.3.3114_14.peg, 868195.3.3911_8.peg, 868195.3.4573.peg, BE06_RS00630, BE06_RS03905, BE06_RS15095, BE06_RS23450, 868195.3.4956_21.peg, WP_001342032.1, BE06_RS17835, BE06_RS02850, WP_000839766.1, WP_001120699.1, BE06_RS17070, BE06_RS01210, WP_000818416.1, WP_000069228.1